One subsystem of model_r8 (LabFisUFV/lista-GEM), a genome-scale metabolic model of an organism or community that the file does not name: 85 reactions and 50 genes.
The model file names no subsystems; reactions are grouped by the subsystem or pathway that their identifiers have in BiGG, VMH, KEGG or MetaCyc, so a group may be only a fragment of its pathway.

1. adenine deaminase, EC 3.5.4.2
   adenine + H+ + H2O -> ammonium + hypoxanthine  (cytoplasm)
   Genes: ODQ72016.1
   Note: Included by getModelFromHomology

2. hypoxanthine phosphoribosyltransferase (Hypoxanthine), EC 2.4.2.8
   hypoxanthine + PRPP -> diphosphate + IMP  (cytoplasm)
   Genes: ODQ70741.1
   Note: Included by getModelFromHomology

3. adenylosuccinate synthase, EC 6.3.4.4
   GTP + IMP + L-aspartate -> adenylo-succinate + GDP + 2 H+ + phosphate  (cytoplasm)
   Genes: ODQ70172.1
   Note: Included by getModelFromHomology

4. adenylosuccinate lyase, EC 4.3.2.2
   adenylo-succinate <-> AMP + fumarate  (cytoplasm)
   Genes: ODQ75753.1
   Note: Included by getModelFromHomology

5. IMP dehydrogenase, EC 1.1.1.205
   H2O + IMP + NAD -> H+ + NADH + xanthosine-5-phosphate  (cytoplasm)
   Genes: ODQ70520.1
   Note: Included by getModelFromHomology

6. GMP synthase, EC 6.3.5.2
   ATP + H2O + L-glutamine + xanthosine-5-phosphate -> AMP + diphosphate + GMP + 2 H+ + L-glutamate  (cytoplasm)
   Genes: ODQ70554.1
   Note: Included by getModelFromHomology

7. guanylate kinase, EC 2.7.4.8
   ATP + GMP -> ADP + GDP  (cytoplasm)
   Genes: ODQ74818.1
   Note: Included by getModelFromHomology

8. guanylate kinase (GMP:dATP), EC 2.7.4.8
   dATP + GMP <-> dADP + GDP  (cytoplasm)
   Genes: ODQ74818.1
   Note: Included by getModelFromHomology

9. nucleoside diphosphate kinase, EC 2.7.4.6
   ATP + dADP -> ADP + dATP  (cytoplasm)
   Genes: ODQ72064.1
   Note: Identified by MENECO to produce biomass components

10. inosine monophosphate cyclohydrolase, EC 2.1.2.3, 3.5.4.10
   phosphoribosyl-formamido-carboxamide <-> H2O + IMP  (cytoplasm)
   Genes: ODQ73503.1
   Note: Included by getModelFromHomology

11. inosine phosphorylase, EC 2.4.2.1
   inosine + phosphate <-> alpha-D-ribose 1-phosphate(2-) + hypoxanthine  (cytoplasm)
   Genes: ODQ76334.1
   Note: Included by getModelFromHomology

12. phosphopentomutase, EC 5.4.2.2, 5.4.2.7
   alpha-D-ribose 1-phosphate(2-) <-> ribose-5-phosphate  (cytoplasm)
   Genes: ODQ72706.1 or ODQ73134.1
   Note: Included by getModelFromHomology

13. phosphoribosylpyrophosphate synthetase, EC 2.7.6.1
   ATP + ribose-5-phosphate -> AMP + H+ + PRPP  (cytoplasm)
   Genes: ODQ70135.1 or ODQ71930.1 or ODQ76129.1
   Note: Included by getModelFromHomology

14. adenine phosphoribosyltransferase, EC 2.4.2.7
   adenine + PRPP -> AMP + diphosphate  (cytoplasm)
   Genes: ODQ72618.1
   Note: Included by getModelFromHomology

15. guanine phosphoribosyltransferase, EC 2.4.2.8
   guanine + PRPP -> diphosphate + GMP  (cytoplasm)
   Genes: ODQ70741.1
   Note: Included by getModelFromHomology

16. phosphoribosylpyrophosphate amidotransferase, EC 2.4.2.14
   H2O + L-glutamine + PRPP -> 5-phosphoribosylamine + diphosphate + L-glutamate  (cytoplasm)
   Genes: ODQ73568.1
   Note: Included by getModelFromHomology

17. phosphoribosylglycinamidine synthetase, EC 6.3.3.1, 6.3.4.13
   5-phosphoribosylamine + ATP + L-glycine -> 5-phospho-ribosyl-glycineamide + ADP + H+ + phosphate  (cytoplasm)
   Genes: ODQ72589.1
   Note: Included by getModelFromHomology

18. glycinamide ribonucleotide transformylase, EC 2.1.2.-
   5-phospho-ribosyl-glycineamide + ATP + formate -> 5'-phosphoribosyl-N-formylglycineamide + ADP + phosphate  (cytoplasm)
   Genes: ODQ71656.1
   Note: Included by getModelFromHomology

19. 5'-phosphoribosylformyl glycinamidine synthetase, EC 6.3.5.3
   5'-phosphoribosyl-N-formylglycineamide + ATP + H2O + L-glutamine -> 5'-phosphoribosyl-N-formylglycineamidine + ADP + H+ + L-glutamate + phosphate  (cytoplasm)
   Genes: ODQ72548.1
   Note: Included by getModelFromHomology

20. phopshoribosylaminoimidazole synthetase, EC 6.3.3.1, 6.3.4.13
   5'-phosphoribosyl-N-formylglycineamidine + ATP -> 5'-phosphoribosyl-5-aminoimidazole + ADP + 2 H+ + phosphate  (cytoplasm)
   Genes: ODQ72589.1
   Note: Included by getModelFromHomology

21. phosphoribosylaminoimidazole-carboxylase, EC 4.1.1.21
   5'-phosphoribosyl-5-aminoimidazole + ATP + CO2 + H2O -> ADP + H+ + phosphate + phosphoribosyl-carboxy-aminoimidazole  (cytoplasm)
   Genes: ODQ71656.1
   Note: Included by getModelFromHomology

22. phosphoribosyl amino imidazolesuccinocarbozamide synthetase, EC 6.3.2.6
   ATP + L-aspartate + phosphoribosyl-carboxy-aminoimidazole -> 5'-phosphoribosyl-4-(N-succinocarboxamide)-5-aminoimidazole + ADP + H+ + phosphate  (cytoplasm)
   Genes: ODQ74799.1
   Note: Included by getModelFromHomology

23. adenylosuccinate lyase (AICAR), EC 4.3.2.2
   5'-phosphoribosyl-4-(N-succinocarboxamide)-5-aminoimidazole -> AICAR + fumarate  (cytoplasm)
   Genes: ODQ75753.1
   Note: Included by getModelFromHomology

24. phosphoribosylaminoimidazolecarboxamide formyltransferase, EC 2.1.2.3, 3.5.4.10
   10-formyl-THF + AICAR <-> phosphoribosyl-formamido-carboxamide + THF  (cytoplasm)
   Genes: ODQ73503.1
   Note: Included by getModelFromHomology

25. glycinamide ribotide transformylase, EC 2.1.2.2
   10-formyl-THF + 5-phospho-ribosyl-glycineamide -> 5'-phosphoribosyl-N-formylglycineamide + H+ + THF  (cytoplasm)
   Genes: ODQ73668.1
   Note: Identified from homology to Yarrowia lipolytica

26. guanosine phosphorylase, EC 2.4.2.1
   guanosine + phosphate <-> alpha-D-ribose 1-phosphate(2-) + guanine  (cytoplasm)
   Genes: ODQ76334.1
   Note: Included by getModelFromHomology

27. guanine deaminase, EC 3.5.4.3
   guanine + H+ + H2O -> 9H-xanthine + ammonium  (cytoplasm)
   Genes: ODQ72734.1
   Note: Included by getModelFromHomology

28. xanthine dehydrogenase, EC 1.17.1.4
   9H-xanthine + H2O + NAD -> urate + H+ + NADH  (cytoplasm)
   Genes: ODQ73508.1
   Note: Included by getModelFromHomology

29. urate oxidase, EC 1.7.3.3
   urate + H2O + oxygen -> 5-hydroxyisourate + hydrogen peroxide  (cytoplasm)
   Genes: ODQ72075.1
   Note: Included by getModelFromHomology

30. hydroxyisourate hydrolase, EC 3.5.2.17
   5-hydroxyisourate + H2O -> OHCU  (cytoplasm)
   Genes: ODQ76710.1
   Note: Included by getModelFromHomology

31. OHCU decarboxylase, EC 4.1.1.97
   OHCU <-> allantoin + CO2  (cytoplasm)
   Genes: ODQ75583.1
   Note: Included by getModelFromHomology

32. allantoinase, reaction, EC 3.5.2.5
   allantoin + H2O <-> allantoate + H+  (cytoplasm)
   Genes: ODQ72534.1
   Note: Included by getModelFromHomology

33. allantoate amidinohydrolase, EC 3.5.3.4
   allantoate + H2O <-> urea + ureidoglycolic acid  (cytoplasm)
   Genes: ODQ71638.1 or ODQ72676.1
   Note: Included by getModelFromHomology

34. ureidoglycolate hydrolase, EC 4.3.2.3
   2 H+ + H2O + ureidoglycolic acid -> 2 ammonium + CO2 + glyoxylate  (cytoplasm)
   Genes: ODQ71638.1 or ODQ72676.1
   Note: Included by getModelFromHomology

35. adenosine deaminase, EC 3.5.4.2
   adenosine + H+ + H2O -> ammonium + inosine  (cytoplasm)
   Genes: ODQ72016.1
   Note: Included by getModelFromHomology

36. adenosine kinase, EC 2.7.1.20
   adenosine + ATP -> ADP + AMP + H+  (cytoplasm)
   Genes: ODQ69247.1
   Note: Included by getModelFromHomology

37. adenosine monophosphate deaminase, EC 3.5.4.6
   AMP + H+ + H2O -> ammonium + IMP  (cytoplasm)
   Genes: ODQ76237.1
   Note: Included by getModelFromHomology

38. adenylate cyclase, EC 4.6.1.1
   ATP -> 3',5'-cyclic AMP + diphosphate  (cytoplasm)
   Genes: ODQ69213.1
   Note: Included by getModelFromHomology

39. 3',5'-cyclic-nucleotide phosphodiesterase, EC 3.1.4.17, 3.1.4.53
   3',5'-cyclic AMP + H2O -> AMP + H+  (cytoplasm)
   Genes: ODQ76722.1
   Note: Identified from homology to Yarrowia lipolytica

40. adenylate kinase, EC 2.7.4.3
   AMP + ATP -> 2 ADP  (cytoplasm)
   Genes: ODQ72719.1 or ODQ74535.1
   Note: Included by getModelFromHomology

41. adenylate kinase, EC 2.7.4.10
   AMP + ATP -> 2 ADP  (mitochondrion)
   Genes: ODQ72719.1 or ODQ74535.1
   Note: Included by getModelFromHomology

42. adenylate kinase (GTP), EC 2.7.4.10
   AMP + GTP <-> ADP + GDP  (mitochondrion)
   Genes: ODQ72719.1 or ODQ74535.1
   Note: Included by getModelFromHomology

43. ATPase, cytosolic, EC 3.6.1.5, 3.6.3.6
   ATP [cytoplasm] + H2O [cytoplasm] -> ADP [cytoplasm] + H+ [extracellular] + phosphate [cytoplasm]
   Genes: ODQ71294.1
   Note: Included by getModelFromHomology

44. deoxyadenosine deaminase, EC 3.5.4.2
   2'-deoxyadenosine + H+ + H2O -> 2'-deoxyinosine + ammonium  (cytoplasm)
   Genes: ODQ72016.1
   Note: Included by getModelFromHomology

45. deoxyguanylate kinase (dGMP:ATP), EC 2.7.4.8
   ATP + dGMP <-> ADP + dGDP  (cytoplasm)
   Genes: ODQ74818.1
   Note: Included by getModelFromHomology

46. nucleoside diphosphate kinase, EC 2.7.4.6
   ATP + dGDP -> ADP + dGTP  (cytoplasm)
   Genes: ODQ72064.1
   Note: Identified by MENECO to produce biomass components

47. nucleoside diphosphatase, EC 3.6.1.5
   ADP + H2O -> AMP + H+ + phosphate  (cytoplasm)
   Genes: ODQ71294.1
   Note: Included by getModelFromHomology

48. nucleoside diphosphatase, EC 3.6.1.5
   GDP + H2O -> GMP + H+ + phosphate  (cytoplasm)
   Genes: ODQ71294.1
   Note: Included by getModelFromHomology

49. nucleoside diphosphatase, EC 3.6.1.5
   H2O + UDP -> H+ + phosphate + UMP  (cytoplasm)
   Genes: ODQ71294.1
   Note: Included by getModelFromHomology

50. nucleoside triphosphatase, EC 3.6.1.5
   GTP + H2O -> GDP + H+ + phosphate  (cytoplasm)
   Genes: ODQ69319.1 or ODQ71294.1 or ODQ71314.1 or ODQ74182.1 or ODQ76171.1
   Note: Included by getModelFromHomology

51. phosphoglucomutase, EC 5.4.2.2
   D-glucose 6-phosphate <-> D-glucose 1-phosphate  (cytoplasm)
   Genes: ODQ72706.1
   Note: Included by getModelFromHomology

52. guanosine phosphorylase, EC 2.4.2.1
   guanosine + phosphate <-> alpha-D-ribose 1-phosphate(2-) + guanine  (mitochondrion)
   Genes: ODQ76334.1
   Note: Included by getModelFromHomology

53. pyruvate kinase, EC 2.7.1.40
   ADP + H+ + phosphoenolpyruvate -> ATP + pyruvate  (cytoplasm)
   Genes: ODQ76269.1
   Note: Included by getModelFromHomology

54. ribonucleotide reductase, EC 1.17.4.1
   ADP + TRX1 -> dADP + H2O + TRX1 disulphide  (cytoplasm)
   Genes: ODQ70734.1 or ODQ74377.1
   Note: Included by getModelFromHomology

55. ribonucleotide reductase, EC 1.17.4.1
   ADP + TRX1 -> dADP + H2O + TRX1 disulphide  (nucleus)
   Genes: ODQ70734.1 or ODQ74377.1
   Note: Included by getModelFromHomology

56. ribonucleotide reductase, EC 1.17.4.1
   CDP + TRX1 -> dCDP + H2O + TRX1 disulphide  (nucleus)
   Genes: ODQ70734.1 or ODQ74377.1
   Note: Included by getModelFromHomology

57. ribonucleotide reductase, EC 1.17.4.1
   GDP + TRX1 -> dGDP + H2O + TRX1 disulphide  (cytoplasm)
   Genes: ODQ70734.1 or ODQ74377.1
   Note: Included by getModelFromHomology

58. ribonucleotide reductase, EC 1.17.4.1
   GDP + TRX1 -> dGDP + H2O + TRX1 disulphide  (nucleus)
   Genes: ODQ70734.1 or ODQ74377.1
   Note: Included by getModelFromHomology

59. sulfate adenylyltransferase, EC 2.7.7.4
   ATP + H+ + sulphate -> 5'-adenylyl sulfate + diphosphate  (cytoplasm)
   Genes: ODQ75936.1 or ODQ75937.1
   Note: Included by getModelFromHomology

60. adenylyl-sulfate kinase, EC 2.7.1.25
   5'-adenylyl sulfate + ATP -> 3'-phospho-5'-adenylyl sulfate + ADP + H+  (cytoplasm)
   Genes: ODQ75936.1 or ODQ75937.1
   Note: Included by getModelFromHomology

61. ADP-ribose ribophosphohydrolase, EC 3.6.1.13
   H2O + ADP-ribose -> AMP + 2 H+ + ribose-5-phosphate  (cytoplasm)
   Genes: ODQ74360.1
   Note: Included by getModelFromHomology

62. GTP diphosphohydrolase (diphosphate-forming);, EC 3.6.1.19
   GTP + H2O -> diphosphate + GMP + H+  (cytoplasm)
   Genes: ODQ71636.1
   Note: Included by getModelFromHomology

63. GTP diphosphate-lyase (cyclizing; 3',5'-cyclic-GMP-forming), EC 4.6.1.1
   GTP + H2O -> 3',5'-cyclic GMP + diphosphate + H+  (cytoplasm)
   Genes: ODQ69213.1
   Note: Included by getModelFromHomology

64. 3',5'-cyclic-nucleotide phosphodiesterase, EC 3.1.4.53
   3',5'-cyclic GMP + H2O -> GMP + H+  (cytoplasm)
   Genes: ODQ76722.1
   Note: Identified from homology to Yarrowia lipolytica

65. 3',5'-cyclic-nucleotide phosphodiesterase, EC 3.1.4.53
   H2O + 3',5'-cyclic dAMP -> dAMP + H+  (cytoplasm)
   Genes: ODQ76722.1
   Note: Identified from homology to Yarrowia lipolytica

66. 3',5'-cyclic-nucleotide phosphodiesterase, EC 3.1.4.53
   H2O + 3',5'-cyclic IMP -> H+ + IMP  (cytoplasm)
   Genes: ODQ76722.1
   Note: Identified from homology to Yarrowia lipolytica

67. 3',5'-cyclic-nucleotide phosphodiesterase, EC 3.1.4.53
   H2O + 3',5'-cyclic CMP -> CMP + H+  (cytoplasm)
   Genes: ODQ76722.1
   Note: Identified from homology to Yarrowia lipolytica

68. ATP adenylyltransferase, EC 2.7.7.5, 2.7.7.53
   ADP + ATP + H+ -> P(1),P(4)-bis(5'-adenosyl) tetraphosphate + phosphate  (cytoplasm)
   Genes: ODQ75002.1
   Note: Identified from homology to Yarrowia lipolytica

69. Ap4A hydrolase, EC 3.6.1.29
   H2O + P(1),P(4)-bis(5'-adenosyl) tetraphosphate <-> 2 ADP + 2 H+  (cytoplasm)
   Genes: ODQ70819.1
   Note: Included by getModelFromHomology

70. nucleoside diphosphate kinase, EC 2.7.4.6
   ATP + dTDP -> ADP + dTTP  (cytoplasm)
   Genes: ODQ72064.1
   Note: Identified by MENECO to produce biomass components

71. nucleoside diphosphate kinase, EC 2.7.4.6
   ATP + GDP -> ADP + GTP  (cytoplasm)
   Genes: ODQ72064.1
   Note: Identified by MENECO to produce biomass components

72. nucleoside diphosphate kinase, EC 2.7.4.6
   ATP + dIDP <-> ADP + dITP  (cytoplasm)
   Genes: ODQ72064.1
   Note: Identified by MENECO to produce biomass components

73. 2'-Deoxyinosine-5'-triphosphate pyrophosphohydrolase, EC 3.6.1.19
   dITP + H2O -> 2'-deoxyinosine-5-phosphate + diphosphate + H+  (cytoplasm)
   Genes: ODQ71636.1
   Note: Included by getModelFromHomology

74. nucleoside diphosphate kinase, EC 2.7.4.6
   ATP + dUDP <-> ADP + dUTP  (cytoplasm)
   Genes: ODQ72064.1
   Note: Identified by MENECO to produce biomass components

75. nucleoside-diphosphate kinase (ATP:UDP), EC 2.7.4.6
   ATP + UDP -> ADP + UTP  (cytoplasm)
   Genes: ODQ72064.1
   Note: Identified by MENECO to produce biomass components

76. nucleoside triphosphatase, EC 3.6.1.5
   H2O + UTP -> H+ + phosphate + UDP  (cytoplasm)
   Genes: ODQ71294.1
   Note: Included by getModelFromHomology

77. nucleoside diphosphatase, EC 3.6.1.5
   CDP + H2O -> CMP + H+ + phosphate  (cytoplasm)
   Genes: ODQ71294.1
   Note: Included by getModelFromHomology

78. nucleoside diphosphatase, EC 3.6.1.5
   H2O + IDP -> H+ + IMP + phosphate  (cytoplasm)
   Genes: ODQ71294.1
   Note: Included by getModelFromHomology

79. nucleoside triphosphatase, EC 3.6.1.5
   CTP + H2O -> CDP + H+ + phosphate  (cytoplasm)
   Genes: ODQ71294.1
   Note: Included by getModelFromHomology

80. ribonucleotide reductase, EC 1.17.4.1
   CDP + TRX1 -> dCDP + H2O + TRX1 disulphide  (cytoplasm)
   Genes: ODQ70734.1 or ODQ74377.1
   Note: Included by getModelFromHomology

81. nucleoside diphosphate kinase, EC 2.7.4.6
   ATP + dCDP -> ADP + dCTP  (cytoplasm)
   Genes: ODQ72064.1
   Note: Identified by MENECO to produce biomass components

82. nucleoside diphosphate kinase, EC 2.7.4.6
   ATP + CDP -> ADP + CTP  (cytoplasm)
   Genes: ODQ72064.1
   Note: Identified by MENECO to produce biomass components

83. nucleoside triphosphatase, EC 3.6.1.5
   H2O + ITP -> H+ + IDP + phosphate  (cytoplasm)
   Genes: ODQ71294.1
   Note: Included by getModelFromHomology

84. nucleoside diphosphate kinase, EC 2.7.4.6
   ATP + IDP -> ADP + ITP  (cytoplasm)
   Genes: ODQ72064.1
   Note: Identified by MENECO to produce biomass components

85. Inosine 5'-triphosphate pyrophosphohydrolase, EC 3.6.1.19
   H2O + ITP -> diphosphate + H+ + IMP  (cytoplasm)
   Genes: ODQ71636.1
   Note: Included by getModelFromHomology

Genes: ODQ72548.1, ODQ72016.1, ODQ72618.1, ODQ69247.1, ODQ76237.1, ODQ69213.1, ODQ72719.1, ODQ74535.1, ODQ75753.1, ODQ70172.1, ODQ75936.1, ODQ75937.1, ODQ71638.1, ODQ72676.1, ODQ72534.1, ODQ70819.1, ODQ71294.1, ODQ74818.1, ODQ70554.1, ODQ72734.1, ODQ70741.1, ODQ70520.1, ODQ73503.1, ODQ69319.1, ODQ71314.1, ODQ74182.1, ODQ76171.1, ODQ72589.1, ODQ72706.1, ODQ73134.1, ODQ74799.1, ODQ71656.1, ODQ73568.1, ODQ70135.1, ODQ71930.1, ODQ76129.1, ODQ76334.1, ODQ76269.1, ODQ70734.1, ODQ74377.1, ODQ74360.1, ODQ73508.1, ODQ72075.1, ODQ71636.1, ODQ76722.1, ODQ75002.1, ODQ73668.1, ODQ76710.1, ODQ75583.1, ODQ72064.1

Subsystem: Purine metabolism